One subsystem of AGORA2 Staphylococcus aureus M0468, a genome-scale metabolic model of Staphylococcus aureus M0468, version 2.01: 6 reactions and 7 genes.

1. N-acetylglutamate synthase, EC 2.3.1.1
   Acetyl-CoA + L-glutamate -> N-acetyl-L-glutamate(2-) + Coenzyme A + proton  (cytosol)
   Genes: 1157032.3.2440_19_1.peg or 1157032.3.2440_19_1.peg

2. Acetylornithine deacetylase, reversible, EC 3.5.1.14, 3.5.1.16
   N(2)-acetyl-L-ornithine + Water <-> Acetate + Ornithine  (cytosol)
   Genes: 1157032.3.2442_8.peg or 1157032.3.395.peg

3. ornithine carbamoyltransferase, EC 2.1.3.3
   Carbamoyl phosphate + Ornithine <-> L-citrulline + proton + hydrogenphosphate  (cytosol)
   Genes: 1157032.3.2189_21.peg or 1157032.3.668_21.peg

4. N-acetyl-g-glutamyl-phosphate reductase, EC 1.2.1.38
   2-acetamido-5-oxopentanoate + Nicotinamide adenine dinucleotide phosphate + hydrogenphosphate <-> N-acetyl-L-gamma-glutamyl phosphate(3-) + proton + Nicotinamide adenine dinucleotide phosphate - reduced  (cytosol)
   Genes: 1157032.3.2439.peg

5. Arginase, EC 3.5.3.1
   L-arginine + Water -> Ornithine + Urea  (cytosol)
   Genes: U17_RS12540

6. Spermidine Synthase, EC 2.5.1.16
   S-Adenosylmethioninamine + Putrescine -> 5-Methylthioadenosine + proton + Spermidine  (cytosol)

Subsystem: Urea cycle